Pantothenate and CoA biosynthesis in Cutibacterium acnes KPA171202
Subsystem of KBase model GCF_000008345.1, a genome-scale metabolic model of Cutibacterium acnes KPA171202. It holds 11 reactions and 6 genes.
The model file names no subsystems; reactions are grouped by the subsystem or pathway that their identifiers have in BiGG, VMH, KEGG or MetaCyc, so a group may be only a fragment of its pathway.

1. CoA:apo-[acyl-carrier-protein] pantetheinephosphotransferase, EC 2.7.8.-, 2.7.8.7
   CoA + apo-ACP <=> Adenosine 3-5-bisphosphate + ACP  (cytosol)
   Genes: PPA_RS09050

2. ATP:pantothenate 4'-phosphotransferase, EC 2.7.1.33
   ATP + PAN <=> ADP + H+ + 4-phosphopantothenate  (cytosol)
   Genes: PPA_RS09075

3. (R)-4'-Phosphopantothenate:L-cysteine ligase, EC 6.3.2.5
   CTP + L-Cysteine + 4-phosphopantothenate => PPi + CMP + 2 H+ + (R)-4'-Phosphopantothenoyl-L-cysteine  (cytosol)
   Genes: PPA_RS06010

4. N-[(R)-4'-Phosphopantothenoyl]-L-cysteine carboxy-lyase, EC 4.1.1.36
   H+ + (R)-4'-Phosphopantothenoyl-L-cysteine => CO2 + Phosphopantetheine  (cytosol)
   Genes: PPA_RS06010

5. ATP:pantetheine-4'-phosphate adenylyltransferase, EC 2.7.7.3
   ATP + Phosphopantetheine <=> PPi + Dephospho-CoA  (cytosol)
   Genes: PPA_RS07395

6. ATP:dephospho-CoA 3'-phosphotransferase, EC 2.7.1.24
   ATP + Dephospho-CoA => ADP + CoA + H+  (cytosol)
   Genes: PPA_RS04020

7. (R)-4'-Phosphopantothenate:L-cysteine ligase, EC 6.3.2.5, 6.3.2.51
   ATP + L-Cysteine + 4-phosphopantothenate => PPi + AMP + 2 H+ + (R)-4'-Phosphopantothenoyl-L-cysteine  (cytosol)
   Genes: PPA_RS06010

8. (R)-Pantoate:NADP+ 2-oxidoreductase, EC 1.1.1.169
   NADP + Pantoate <=> NADPH + H+ + 2-Dehydropantoate  (cytosol)
   Genes: PPA_RS06935

9. 2,3-Dihydroxy-3-methylbutanoate:NADP+ oxidoreductase (isomerizing), EC 1.1.1.86
   NADPH + H+ + ALCTT <=> NADP + 2,3-Dihydroxy-isovalerate  (cytosol)
   Genes: PPA_RS06935

10. 2,3-Dihydroxy-3-methylbutanoate hydro-lyase, EC 4.2.1.9
   2,3-Dihydroxy-isovalerate => H2O + 3-Methyl-2-oxobutanoate  (cytosol)

11. 5,10-Methylenetetrahydrofolate:3-methyl-2-oxobutanoate hydroxymethyltransferase, EC 2.1.2.11
   H2O + 3-Methyl-2-oxobutanoate + 5-10-Methylenetetrahydrofolate => Tetrahydrofolate + 2-Dehydropantoate  (cytosol)